reductive TCA cycle I in an organism or community that the file does not name
Subsystem of SGB_021 (petemeng/metagenomics-best-practices), a genome-scale metabolic model of an organism or community that the file does not name. It holds 28 reactions and 11 genes.

reaction | equation | compartment | EC | gene rule | PMID
rxn00248_c0: (S)-malate:NAD+ oxidoreductase | NAD + L-Malate <=> H+ + NADH + Oxaloacetate | cytosol | 1.1.1.37 | SGB_021__k141_53921_3 | -
rxn00250_c0: Pyruvate:carbon-dioxide ligase (ADP-forming) | Pyruvate + ATP + H2CO3 => Phosphate + H+ + ADP + Oxaloacetate | cytosol | 6.4.1.1 | SGB_021__k141_20108_39 | -
rxn00799_c0: (S)-malate hydro-lyase (fumarate-forming) | L-Malate <=> H2O + Fumarate | cytosol | 4.2.1.2 | SGB_021__k141_57698_2 | -
rxn08527_c0: fumarate reductase | Fumarate + Menaquinol 8 => Succinate + Menaquinone 8 | cytosol | 1.3.5.1 | SGB_021__k141_20108_21 or SGB_021__k141_33368_2 | -
rxn00285_c0: Succinate:CoA ligase (ADP-forming) | ATP + CoA + Succinate <=> Phosphate + ADP + Succinyl-CoA | cytosol | 6.2.1.5 | SGB_021__k141_54714_26 and SGB_021__k141_54714_27 | -
rxn31312_c0: 2-oxoglutarate synthase | H+ + CO2 + Succinyl-CoA + 2 Reducedferredoxin <=> 2-Oxoglutarate + CoA + 2 Oxidizedferredoxin | cytosol | 1.2.7.3 | SGB_021__k141_51095_12 and SGB_021__k141_51095_13 | -
rxn09272_c0: fumarate reductase complex (i.e. FRD, involved in anaerobic respiration, repressed in aerobic respiration) | Succinate + Ubiquinone-8 => Fumarate + Ubiquinol-8 | cytosol | 1.3.5.1 | SGB_021__k141_20108_21 or SGB_021__k141_33368_2 | -
rxn08528_c0: fumarate reductase | Fumarate + 2-Demethylmenaquinol 8 => Succinate + 2-Demethylmenaquinone 8 | cytosol | 1.3.5.1 | SGB_021__k141_20108_21 or SGB_021__k141_33368_2 | -
rxn09417_c0: Succinic dehydrogenase | Succinate + Ubiquinone-6 => Fumarate + Ubiquinol-6 | cytosol | 1.3.5.1 | SGB_021__k141_20108_21 or SGB_021__k141_33368_2 | -
rxn10619_c0: fumarate reductase | Fumarate + Menaquinol6 => Succinate + Menaquinone6 | cytosol | 1.3.5.1 | SGB_021__k141_20108_21 or SGB_021__k141_33368_2 | -
rxn13706_c0: succinate dehydrogenase (menaquinol 7:0 proton) | Fumarate [cytosol] + mql7 [extracellular space] <=> Succinate [cytosol] + Menaquinone 7 [extracellular space] | several | 1.3.5.1 | SGB_021__k141_20108_21 or SGB_021__k141_33368_2 | -
rxn13707_c0: succinate dehydrogenase (methylmenaquinol 7: 0proton) | Fumarate [cytosol] + methymenaquinol 7 [extracellular space] => Succinate [cytosol] + methylmenaquinone 7 [extracellular space] | several | 1.3.5.1 | SGB_021__k141_20108_21 or SGB_021__k141_33368_2 | -
rxn00973_c0: citrate hydroxymutase | Citrate <=> Isocitrate | cytosol | 4.2.1.3 | SGB_021__k141_41845_8 | -
rxn00198_c0: Isocitrate:NADP+ oxidoreductase (decarboxylating) | NADP + Isocitrate => CO2 + NADPH + 2-Oxoglutarate | cytosol | 1.1.1.42 | SGB_021__k141_10044_2 | -
rxn01387_c0: Isocitrate:NADP+ oxidoreductase (decarboxylating) | NADP + Isocitrate <=> H+ + NADPH + Oxalosuccinate | cytosol | 1.1.1.42 | SGB_021__k141_10044_2 | -
rxn00199_c0: oxalosuccinate carboxy-lyase (2-oxoglutarate-forming) | H+ + Oxalosuccinate => CO2 + 2-Oxoglutarate | cytosol | 1.1.1.42 | SGB_021__k141_10044_2 | -
rxn15278_c0: Isocitrate:NADP+ oxidoreductase | NADP + D-threo-Isocitric acid <=> H+ + NADPH + Oxalosuccinate | cytosol | 1.1.1.42 | SGB_021__k141_10044_2 | -
rxn15279_c0: Isocitrate:NADP+ oxidoreductase | NADP + D-erythro-Isocitric acid <=> H+ + NADPH + Oxalosuccinate | cytosol | 1.1.1.42 | SGB_021__k141_10044_2 | -
rxn01388_c0: isocitrate hydro-lyase (cis-aconitate-forming) | Isocitrate <=> H2O + cis-Aconitate | cytosol | 4.2.1.3 | SGB_021__k141_41845_8 | -
rxn00974_c0: citrate hydro-lyase (cis-aconitate-forming) | Citrate <=> H2O + cis-Aconitate | cytosol | 4.2.1.3 | SGB_021__k141_41845_8 | -
rxn15280_c0: isocitrate hydro-lyase (cis-aconitate-forming) | D-threo-Isocitric acid <=> H2O + cis-Aconitate | cytosol | 4.2.1.3 | SGB_021__k141_41845_8 | -
rxn15281_c0: isocitrate hydro-lyase (cis-aconitate-forming) | D-erythro-Isocitric acid <=> H2O + cis-Aconitate | cytosol | 4.2.1.3 | SGB_021__k141_41845_8 | -
rxn01731_c0: Itaconate:CoA ligase (ADP-forming) | H+ + ATP + CoA + Itaconate <=> Phosphate + ADP + Itaconyl-CoA | cytosol | 6.2.1.5 | SGB_021__k141_54714_26 and SGB_021__k141_54714_27 | -
rxn02459_c0: 3-(3,5-Diiodo-4-hydroxyphenyl)lactate:NAD+ oxidoreductase | NAD + 3-(3,5-Diiodo-4-hydroxyphenyl)lactate <=> H+ + NADH + 3,5-Diiodo-4-hydroxyphenylpyruvate | cytosol | 1.1.1.37 | SGB_021__k141_53921_3 | -
rxn15171_c0: citrate hydroxymutase | Citrate <=> D-threo-Isocitric acid | cytosol | 4.2.1.3 | SGB_021__k141_41845_8 | -
rxn15022_c0: Isocitrate:NADP+ oxidoreductase (decarboxylating) | NADP + D-threo-Isocitric acid => CO2 + NADPH + 2-Oxoglutarate | cytosol | 1.1.1.42 | SGB_021__k141_10044_2 | -
rxn15172_c0: citrate hydroxymutase | Citrate <=> D-erythro-Isocitric acid | cytosol | 4.2.1.3 | SGB_021__k141_41845_8 | -
rxn15023_c0: Isocitrate:NADP+ oxidoreductase (decarboxylating) | NADP + D-erythro-Isocitric acid => CO2 + NADPH + 2-Oxoglutarate | cytosol | 1.1.1.42 | SGB_021__k141_10044_2 | -

Genes: SGB_021__k141_10044_2, SGB_021__k141_53921_3, SGB_021__k141_20108_39, SGB_021__k141_54714_26, SGB_021__k141_54714_27, SGB_021__k141_57698_2, SGB_021__k141_41845_8, SGB_021__k141_20108_21, SGB_021__k141_33368_2, SGB_021__k141_51095_12, SGB_021__k141_51095_13